AGORA2 Streptococcus agalactiae BSU133: Histidine metabolism
Organism: Streptococcus agalactiae BSU133
13 reactions and 5 genes.

1. ATP phosphoribosyltransferase, EC 2.4.2.17
   ATP + 5-Phospho-alpha-D-ribose 1-diphosphate => Diphosphate + 1-(5-Phosphoribosyl)-ATP  (cytosol)

2. phosphoribosyl-ATP pyrophosphatase, EC 3.6.1.31
   H2O + 1-(5-Phosphoribosyl)-ATP => H+ + Diphosphate + 1-(5-Phosphoribosyl)-AMP  (cytosol)

3. phosphoribosyl-AMP cyclohydrolase, EC 3.5.4.19
   H2O + 1-(5-Phosphoribosyl)-AMP => 1-(5-Phosphoribosyl)-5-[(5-phosphoribosylamino)methylideneamino]imidazole-4-carboxamide  (cytosol)

4. 1-(5-phosphoribosyl)-5-[(5-phosphoribosylamino)methylideneamino)imidazole-4-carboxamide isomerase, EC 5.3.1.16
   1-(5-Phosphoribosyl)-5-[(5-phosphoribosylamino)methylideneamino]imidazole-4-carboxamide <=> 5-[(5-phospho-1-deoxyribulos-1-ylamino)methylideneamino]-1-(5-phosphoribosyl)imidazole-4-carboxamide  (cytosol)

5. Imidazole-glycerol-3-phosphate synthase, EC 2.4.2.-
   L-glutamine + 5-[(5-phospho-1-deoxyribulos-1-ylamino)methylideneamino]-1-(5-phosphoribosyl)imidazole-4-carboxamide => 5-Amino-1-(5-Phospho-D-ribosyl)imidazole-4-carboxamide + D-erythro-1-(Imidazol-4-yl)glycerol 3-phosphate + L-glutamate + H+  (cytosol)

6. imidazoleglycerol-phosphate dehydratase, EC 4.2.1.19
   D-erythro-1-(Imidazol-4-yl)glycerol 3-phosphate => H2O + 3-(Imidazol-4-yl)-2-oxopropyl phosphate  (cytosol)

7. Histidinol-phosphate aminotransferase (EC 2.6.1.9)
   2-Oxoglutarate + L-Histidinol phosphate <=> L-glutamate + 3-(Imidazol-4-yl)-2-oxopropyl phosphate  (cytosol)

8. formimidoylglutamase, EC 3.5.3.8
   N-Formimidoyl-L-glutamate + H2O + H+ => Formamide + L-glutamate  (cytosol)
   Genes: SAG0103_RS114545

9. histidinol-phosphatase, EC 3.1.3.15
   H2O + L-Histidinol phosphate => L-Histidinol + phosphate  (cytosol)

10. histidinol dehydrogenase, EC 1.1.1.23
   H2O + L-Histidinol + 2 NAD+ => 3 H+ + L-histidine + 2 NADH  (cytosol)

11. Histidine Decarboxylase, EC 4.1.1.22, 4.1.1.28
   H+ + L-histidine => CO2 + Histamine  (cytosol)
   Genes: SAG0103_RS113250 or WP_000019267.1

12. Imidazole Acetaldeyde Dehydrogenase, EC 1.2.1.3
   H2O + imidazole-4-acetaldehyde + NAD+ => 2 H+ + imidazol-4-ylacetate + NADH  (cytosol)
   Genes: WP_000323650.1

13. N-Formyl-L-aspartate amidohydrolase
   H2O + N-Formyl-L-aspartate <=> L-aspartate + Formate  (cytosol)
   Genes: SAG0103_RS111600

Genes: SAG0103_RS114545, SAG0103_RS113250, WP_000019267.1, WP_000323650.1, SAG0103_RS111600